UMP biosynthesis III in an organism or community that the file does not name
Subsystem of GCA_000742135.1 (dienerlab/2026_strain_course), a genome-scale metabolic model of an organism or community that the file does not name. It holds 7 reactions and 7 genes.

1. hydrogen-carbonate:L-glutamine amido-ligase (ADP-forming, carbamate-phosphorylating), EC 6.3.5.5
   H2O + 2 ATP + L-Glutamine + H2CO3 -> Phosphate + 2 H+ + 2 ADP + L-Glutamate + Carbamoylphosphate  (cytosol)
   Genes: KN046818_1_497 and KN046818_1_498

2. Carbamoyl-phosphate:L-aspartate carbamoyltransferase, EC 2.1.3.2
   Carbamoylphosphate + L-Aspartate <-> Phosphate + H+ + N-Carbamoyl-L-aspartate  (cytosol)
   Genes: KN046818_1_97 or KN046818_1_98

3. (S)-Dihydroorotate amidohydrolase, EC 3.5.2.3
   H2O + S-Dihydroorotate <-> H+ + N-Carbamoyl-L-aspartate  (cytosol)
   Genes: KN046818_1_1543

4. Orotidine-5'-phosphate:diphosphate phospho-alpha-D-ribosyl-transferase, EC 2.4.2.10
   PRPP + Orotate -> PPi + H+ + Orotidylic acid  (cytosol)
   Genes: KN046818_1_4486

5. orotidine-5'-phosphate carboxy-lyase (UMP-forming), EC 4.1.1.23
   H+ + Orotidylic acid -> CO2 + UMP  (cytosol)
   Genes: KN046818_1_1799

6. rxn07456, EC 6.3.5.5
   NH3 + 2 ATP + H2CO3 -> Phosphate + 2 H+ + 2 ADP + Carbamoylphosphate  (cytosol)
   Genes: KN046818_1_497 and KN046818_1_498

7. 5-fluorouridine monophosphate:diphosphate phospho-alpha-D-ribosyl-transferase, EC 2.4.2.10
   PRPP + 5-FU -> PPi + 5-Fluorouridine monophosphate  (cytosol)
   Genes: KN046818_1_4486